Cardiolipin Biosynthesis CL(i-13:0/18:2(9Z,11Z)/19:0/i-22:0) (SMP0242177)

Organism: Homo sapiens
Category: Metabolite Pathway / Metabolic

Summary:
Cardiolipin (CL) is an important component of the inner mitochondrial membrane where it constitutes about 20% of the total lipid composition. It is essential for the optimal function of numerous enzymes that are involved in mitochondrial energy metabolism (Wikipedia). Cardiolipin biosynthesis occurs mainly in the mitochondria, but there also exists an alternative synthesis route for CDP-diacylglycerol that takes place in the endoplasmic reticulum. This second route may supplement this pathway. All membrane-localized enzymes are coloured dark green in the image. First, dihydroxyacetone phosphate (or glycerone phosphate) from glycolysis is used by the cytosolic enzyme glycerol-3-phosphate dehydrogenase [NAD(+)] to synthesize sn-glycerol 3-phosphate. Second, the mitochondrial outer membrane enzyme glycerol-3-phosphate acyltransferase esterifies an acyl-group to the sn-1 position of sn-glycerol 3-phosphate to form 1-acyl-sn-glycerol 3-phosphate (lysophosphatidic acid or LPA). Third, the enzyme 1-acyl-sn-glycerol-3-phosphate acyltransferase converts LPA into phosphatidic acid (PA or 1,2-diacyl-sn-glycerol 3-phosphate) by esterifying an acyl-group to the sn-2 position of the glycerol backbone. PA is then transferred to the inner mitochondrial membrane to continue cardiolipin synthesis. Fourth, magnesium-dependent phosphatidate cytidylyltransferase catalyzes the conversion of PA into CDP-diacylglycerol. Fifth, CDP-diacylglycerol--glycerol-3-phosphate 3-phosphatidyltransferase synthesizes phosphatidylglycerophosphate (PGP). Sixth, phosphatidylglycerophosphatase and protein-tyrosine phosphatase dephosphorylates PGP to form phosphatidylglycerol (PG). Last, cardiolipin synthase catalyzes the synthesis of cardiolipin by transferring a phosphatidyl group from a second CDP-diacylglycerol to PG. It requires a divalent metal cation cofactor.

Proteins:
Glycerol-3-phosphate dehydrogenase [NAD(+)], cytoplasmic (GPD1, P21695); 1-Acyl-sn-glycerol-3-phosphate acyltransferase epsilon (AGPAT5, Q9NUQ2); Phosphatidate cytidylyltransferase 2 (CDS2, O95674); CDP-diacylglycerol--glycerol-3-phosphate 3-phosphatidyltransferase, mitochondrial (PGS1, Q32NB8); Phosphatidylglycerophosphatase and protein-tyrosine phosphatase 1 (PTPMT1, Q8WUK0); Cardiolipin synthase (CRLS1, Q9UJA2); Glycerol-3-phosphate acyltransferase

Genes in the diagram:
GPAM

Metabolites:
(9Z,11Z)-Octadecadienoyl-CoA; CDP-DG(i-13:0/18:2(9Z,11Z)); Coenzyme A; Cytidine monophosphate; Cytidine triphosphate; Dihydroxyacetone phosphate; Glycerol 3-phosphate; Hydrogen Ion; Isotridecanoyl-CoA; LysoPA(i-13:0/0:0); NAD; NADH; PA(i-13:0/18:2(9Z,11Z)); PG(16:0/16:0); PGP(i-13:0/18:2(9Z,11Z)); Phosphate; Pyrophosphate; Water

Reactions among these elements:
1. Dihydroxyacetone phosphate + NADH => Glycerol 3-phosphate + NAD; catalysed by Glycerol-3-phosphate dehydrogenase [NAD(+)], cytoplasmic (GPD1)
2. Isotridecanoyl-CoA + Glycerol 3-phosphate => Coenzyme A + LysoPA(i-13:0/0:0); catalysed by Glycerol-3-phosphate acyltransferase (GPAM)
3. LysoPA(i-13:0/0:0) + (9Z,11Z)-Octadecadienoyl-CoA => PA(i-13:0/18:2(9Z,11Z)) + Coenzyme A; catalysed by 1-Acyl-sn-glycerol-3-phosphate acyltransferase epsilon (AGPAT5)
4. Cytidine triphosphate + PA(i-13:0/18:2(9Z,11Z)) => Pyrophosphate + CDP-DG(i-13:0/18:2(9Z,11Z)); catalysed by Phosphatidate cytidylyltransferase 2 (CDS2)
5. CDP-DG(i-13:0/18:2(9Z,11Z)) + Glycerol 3-phosphate => PGP(i-13:0/18:2(9Z,11Z)) + Cytidine monophosphate; catalysed by CDP-diacylglycerol--glycerol-3-phosphate 3-phosphatidyltransferase, mitochondrial (PGS1)

References:
PMID 16678169, PMID 21173190, PMID 22409430, PMID 18238778, PMID 16460752, PMID 24549054, PMID 7772607, PMID 14702039, PMID 17974005